2-Oxocarboxylic acid metabolism - Halobacterium salinarum NRC-34001
KEGG pathway hanr01210
Organism: Halobacterium salinarum NRC-34001 (Prokaryotes > Archaea > Methanobacteriota > Halobacterium)
The steps and any description are KEGG's general ones. This genome's genes are matched to them by orthology.
Class: Pathway map

2-Oxocarboxylic acids, also called 2-oxo acids and alpha-keto acids, are the most elementary set of metabolites that includes pyruvate (2-oxopropanoate), 2-oxobutanoate, oxaloacetate (2-oxosuccinate) and 2-oxoglutarate. This diagram illustrates the architecture of chain extension and modification reaction modules for 2-oxocarboxylic acids. The chain extension module RM001 is a tricarboxylic pathway where acetyl-CoA derived carbon is used to extend the chain length by one. The chain modification modules RM002 (including RM032) and RM033, together with a reductive amination step (RC00006 or RC00036), generate basic and branched-chain amino acids, respectively. The modification module RM030 is used in the biosynthesis of glucosinolates, a class of plant secondary metabolites, for conversion to oxime followed by addition of thio-glucose moiety. Furthermore, the chain extension from 2-oxoadipate to 2-oxosuberate is followed by coenzyme B biosynthesis in methonogenic archaea.

## Citrate cycle, first carbon oxidation, oxaloacetate => 2-oxoglutarate (module M00010, complete in this genome)
Step 1: Oxaloacetate + Acetyl-CoA => Citrate. Citrate + CoA <=> Acetyl-CoA + H2O + Oxaloacetate (R00351, EC 2.3.3.5). Catalysed by 2-methylcitrate synthase: LJ422_08450.
Step 2: Citrate => Isocitrate. Reaction R01325 then R01900 or R01324. No gene is listed for this step.
Step 3: Isocitrate => 2-Oxoglutarate. Isocitrate + NADP+ <=> Oxalosuccinate + NADPH + H+ (R01899, EC 1.1.1.42). Catalysed by isocitrate dehydrogenase: icd (LJ422_07535). Then: Oxalosuccinate <=> 2-Oxoglutarate + CO2 (R00268, EC 1.1.1.42). Catalysed by isocitrate dehydrogenase: icd. Alternatively: Isocitrate + NADP+ <=> 2-Oxoglutarate + CO2 + NADPH + H+ (R00267, EC 1.1.1.42). Catalysed by isocitrate dehydrogenase: icd.

## Ectoine biosynthesis, aspartate => ectoine (module M00033, partly present)
Step 1: L-Aspartate => 4-Phospho-L-aspartate. ATP + L-Aspartate <=> ADP + 4-Phospho-L-aspartate (R00480, EC 2.7.2.4). Catalysed by aspartate kinase: LJ422_09610.
Step 2: 4-Phospho-L-aspartate => L-Aspartate 4-semialdehyde. L-Aspartate 4-semialdehyde + Orthophosphate + NADP+ <=> 4-Phospho-L-aspartate + NADPH + H+ (R02291, EC 1.2.1.11). Catalysed by aspartate-semialdehyde dehydrogenase: asd (LJ422_05845).
Step 3: L-Aspartate 4-semialdehyde => L-2,4-Diaminobutanoate. L-Glutamate + L-Aspartate 4-semialdehyde <=> 2-Oxoglutarate + L-2,4-Diaminobutanoate (R06977, EC 2.6.1.76). Catalysed by diaminobutyrate-2-oxoglutarate transaminase: LJ422_10950.
Step 4: L-2,4-Diaminobutanoate => N(gamma)-Acetyldiaminobutyrate. Reaction R06978. No gene is listed for this step.
Step 5: N(gamma)-Acetyldiaminobutyrate => Ectoine. Reaction R06979. No gene is listed for this step.

## Further reactions
* 3-Methyl-2-oxobutanoic acid <=> L-Valine. L-Valine + 2-Oxoglutarate <=> 3-Methyl-2-oxobutanoic acid + L-Glutamate (R01214, EC 2.6.1.42). Catalysed by branched-chain amino acid aminotransferase: LJ422_01640, LJ422_08530.
* (S)-3-Methyl-2-oxopentanoic acid <=> L-Isoleucine. L-Isoleucine + 2-Oxoglutarate <=> (S)-3-Methyl-2-oxopentanoic acid + L-Glutamate (R02199, EC 2.6.1.42). Catalysed by branched-chain amino acid aminotransferase: LJ422_01640, LJ422_08530.
* Links 2-Oxoglutarate + L-Phenylalanine and L-Glutamate + Phenylpyruvate. L-Phenylalanine + 2-Oxoglutarate <=> Phenylpyruvate + L-Glutamate (R00694, EC 2.6.1.1). Catalysed by aspartate aminotransferase: LJ422_02100, LJ422_02635.
* Links 2-Oxoglutarate + L-Tyrosine and L-Glutamate + 3-(4-Hydroxyphenyl)pyruvate. L-Tyrosine + 2-Oxoglutarate <=> 3-(4-Hydroxyphenyl)pyruvate + L-Glutamate (R00734, EC 2.6.1.1). Catalysed by aspartate aminotransferase: LJ422_02100, LJ422_02635.
* 2-Oxoglutarate => Succinyl-CoA. 2 Reduced ferredoxin + Succinyl-CoA + CO2 + 2 H+ <=> 2 Oxidized ferredoxin + 2-Oxoglutarate + CoA (R01197, EC 1.2.7.11, 1.2.7.3). Catalysed by 2-oxoglutarate/2-oxoacid ferredoxin oxidoreductase subunit alpha: LJ422_01990; 2-oxoglutarate/2-oxoacid ferredoxin oxidoreductase subunit beta: LJ422_01985.
* 2-Oxoglutarate => Succinyl-CoA. 2-Oxoglutarate + CoA + NAD+ <=> Succinyl-CoA + CO2 + NADH + H+ (R08549, EC 1.2.1.105). Catalysed by dihydrolipoyl dehydrogenase: lpdA (LJ422_08960).
* 2-Oxoadipate => Glutaryl-CoA. 2-Oxoadipate + CoA + NAD+ <=> Glutaryl-CoA + CO2 + NADH + H+ (R01933, EC 1.2.1.-). Catalysed by dihydrolipoyl dehydrogenase: lpdA.
* Pyruvate => Acetyl-CoA. Pyruvate + CoA + NAD+ <=> Acetyl-CoA + CO2 + NADH + H+ (R00209, EC 1.2.1.104). Catalysed by pyruvate dehydrogenase E1 component subunit alpha: LJ422_07760, pdhA (LJ422_08945); pyruvate dehydrogenase E1 component subunit beta: LJ422_08950; dihydrolipoyl dehydrogenase: lpdA; pyruvate dehydrogenase E2 component (dihydrolipoyllysine-residue acetyltransferase): LJ422_08955.
* Pyruvate => Acetyl-CoA. 2 Reduced ferredoxin + Acetyl-CoA + CO2 + 2 H+ <=> 2 Oxidized ferredoxin + Pyruvate + CoA (R01196, EC 1.2.7.1, 1.2.7.11). Catalysed by pyruvate ferredoxin oxidoreductase alpha subunit: LJ422_04605; pyruvate ferredoxin oxidoreductase beta subunit: LJ422_04600; 2-oxoglutarate/2-oxoacid ferredoxin oxidoreductase subunit alpha: LJ422_01990; 2-oxoglutarate/2-oxoacid ferredoxin oxidoreductase subunit beta: LJ422_01985.
* 3-Methyl-2-oxobutanoic acid => 2-Methylpropanoyl-CoA. 3-Methyl-2-oxobutanoic acid + CoA + NAD+ <=> 2-Methylpropanoyl-CoA + CO2 + NADH + H+ (R01210, EC 1.2.1.25). Catalysed by dihydrolipoyl dehydrogenase: lpdA.
* 2-Oxobutanoate => Propanoyl-CoA. 2 Oxidized ferredoxin + 2-Oxobutanoate + CoA <=> 2 Reduced ferredoxin + Propanoyl-CoA + CO2 + 2 H+ (R01199, EC 1.2.7.1). Catalysed by pyruvate ferredoxin oxidoreductase alpha subunit: LJ422_04605; pyruvate ferredoxin oxidoreductase beta subunit: LJ422_04600.
* 2-Oxobutanoate <=> (S)-2-Aminobutanoate. (S)-2-Aminobutanoate + 2-Oxoglutarate <=> 2-Oxobutanoate + L-Glutamate (R10991, EC 2.6.1.42). Catalysed by branched-chain amino acid aminotransferase: LJ422_01640, LJ422_08530.
* (S)-3-Methyl-2-oxopentanoic acid => (S)-2-Methylbutanoyl-CoA. (S)-3-Methyl-2-oxopentanoic acid + CoA + NAD+ <=> (S)-2-Methylbutanoyl-CoA + CO2 + NADH + H+ (R03171, EC 1.2.1.25). Catalysed by dihydrolipoyl dehydrogenase: lpdA.
* Oxaloacetate <=> L-Aspartate. L-Aspartate + 2-Oxoglutarate <=> Oxaloacetate + L-Glutamate (R00355, EC 2.6.1.1). Catalysed by aspartate aminotransferase: LJ422_02100, LJ422_02635.
* 4-Methyl-2-oxopentanoate <=> L-Leucine. L-Leucine + 2-Oxoglutarate <=> 4-Methyl-2-oxopentanoate + L-Glutamate (R01090, EC 2.6.1.42). Catalysed by branched-chain amino acid aminotransferase: LJ422_01640, LJ422_08530.
* 4-Methyl-2-oxopentanoate => 3-Methylbutanoyl-CoA. 4-Methyl-2-oxopentanoate + CoA + NAD+ <=> 3-Methylbutanoyl-CoA + CO2 + NADH + H+ (R01651, EC 1.2.1.25). Catalysed by dihydrolipoyl dehydrogenase: lpdA.
* Links 2-Oxo-5-methylthiopentanoic acid and Homomethionine. 2-Oxo-5-methylthiopentanoic acid + L-Amino acid <=> Homomethionine + 2-Oxo acid (R08622, EC 2.6.1.-). Catalysed by branched-chain amino acid aminotransferase: LJ422_01640, LJ422_08530.
* Links 2-Oxo-6-methylthiohexanoic acid and Dihomomethionine. 2-Oxo-6-methylthiohexanoic acid + L-Amino acid <=> Dihomomethionine + 2-Oxo acid (R08626, EC 2.6.1.-). Catalysed by branched-chain amino acid aminotransferase: LJ422_01640, LJ422_08530.

## Modules complete in this genome
* Citrate cycle, first carbon oxidation, oxaloacetate => 2-oxoglutarate (M00010)
* Citrate cycle, second carbon oxidation, 2-oxoglutarate => oxaloacetate (M00011)
* Pyruvate oxidation, pyruvate => acetyl-CoA (M00307)
